Pantothenate and CoA biosynthesis in an organism or community that the file does not name
Subsystem of 2015_02_16_model (marichards/methanococcus), a genome-scale metabolic model of an organism or community that the file does not name. It holds 11 reactions and 9 genes.
The model file names no subsystems; reactions are grouped by the subsystem or pathway that their identifiers have in BiGG, VMH, KEGG or MetaCyc, so a group may be only a fragment of its pathway.

- ATP + PAN <=> ADP + 4-phosphopantothenate in the cytosol. ATP:pantothenate 4'-phosphotransferase (EC 2.7.1.33), encoded by mmp0398.
- CTP + L-Cysteine + 4-phosphopantothenate => CMP + PPi + R-4'-Phosphopantothenoyl-L-cysteine in the cytosol. phosphopantothenate-cysteine ligase (EC 6.3.2.5), encoded by mmp0204 or mmp1606.
- H + R-4'-Phosphopantothenoyl-L-cysteine => CO2 + Phosphopantetheine in the cytosol. N-[(R)-4'-Phosphopantothenoyl]-L-cysteine carboxy-lyase (EC 4.1.1.36), encoded by (mmp0204 or mmp1606) and (mmp0204 or mmp1606).
- ATP + Phosphopantetheine <=> PPi + Dephospho-CoA in the cytosol. ATP:pantetheine-4'-phosphate adenylyltransferase (EC 2.7.7.3), encoded by mmp1093.
- ATP + Dephospho-CoA => CoA + ADP in the cytosol. ATP:dephospho-CoA 3'-phosphotransferase (EC 2.7.1.24), encoded by mmp1071 or mmp1282.
- ATP + L-Cysteine + 4-phosphopantothenate => PPi + R-4'-Phosphopantothenoyl-L-cysteine + AMP in the cytosol. (R)-4'-Phosphopantothenate:L-cysteine ligase (EC 6.3.2.5), encoded by mmp0204 or mmp1606.
- H + NADPH + ALCTT <=> NADP + 2_3-Dihydroxy-isovalerate in the cytosol. 2,3-Dihydroxy-3-methylbutanoate:NADP+ oxidoreductase (isomerizing) (EC 1.1.1.86), encoded by mmp0654.
- 2_3-Dihydroxy-isovalerate => H2O + 3-Methyl-2-oxobutanoate in the cytosol. 2,3-Dihydroxy-3-methylbutanoate hydro-lyase (EC 4.2.1.9), encoded by mmp0318.
- H2O + 3-Methyl-2-oxobutanoate + 5-10-Methylenetetrahydrofolate => 2-Dehydropantoate + Tetrahydrofolate in the cytosol. 5,10-Methylenetetrahydrofolate:3-methyl-2-oxobutanoate (EC 2.1.2.11), no gene assigned.
- NADP + Pantoate <=> H + NADPH + 2-Dehydropantoate in the cytosol. (R)-Pantoate:NADP+ 2-oxidoreductase (EC 1.1.1.169), encoded by mmp0672 or mmp0654.
- CoA + apo-ACP => ACP + Adenosine_3-5-bisphosphate in the cytosol. CoA:apo-[acyl-carrier-protein] pantetheinephosphotransferase (EC 2.7.8.7), no gene assigned.

Genes: mmp1071, mmp1282, mmp0204, mmp1606, mmp0318, mmp0398, mmp0654, mmp1093, mmp0672